L-leucine degradation IV (Stickland reaction) in an organism or community that the file does not name
Subsystem of B_producta (DriesClose/Validation-PaRMMoSaHN), a genome-scale metabolic model of an organism or community that the file does not name. It holds 7 reactions and 3 genes.

- 2-Oxoglutarate + L-Leucine <=> L-Glutamate + 4MOP in the cytosol. L-Leucine:2-oxoglutarate aminotransferase (EC 2.6.1.42), encoded by OCPOBL_25670.
- 2-Oxoglutarate + L-Valine <=> L-Glutamate + 3-Methyl-2-oxobutanoate in the cytosol. L-Valine:2-oxoglutarate aminotransferase (EC 2.6.1.42), encoded by OCPOBL_25670.
- 2-Oxoglutarate + L-Isoleucine <=> L-Glutamate + 3MOP in the cytosol. L-Isoleucine:2-oxoglutarate aminotransferase (EC 2.6.1.42), encoded by OCPOBL_25670.
- H+ + NADH + 4MOP => NAD + D-2-Hydroxyisocaproate in the cytosol. D-2-hydroxyacid dehydrogenase (NAD(+)) (EC 1.1.1.345), encoded by OCPOBL_04210.
- H+ + NADH + Crotonyl-CoA => NAD + Butyryl-CoA in the cytosol. Butanoyl-CoA:(acceptor) 2,3-oxidoreductase (EC 1.3.1.44), encoded by OCPOBL_12825.
- H+ + NADH + (2E)-Hexenoyl-CoA => NAD + Hexanoyl-CoA in the cytosol. trans-2-hexenoyl-CoA  reductase (NAD+) (EC 1.3.1.44), encoded by OCPOBL_12825.
- H+ + NADH + 4-methylpent-2-enoyl-CoA => NAD + 4-methylpentanoyl-CoA in the cytosol. trans-2-enoyl-CoA reductase (NAD+) (EC 1.3.1.44), encoded by OCPOBL_12825.